Pathway: 2-Oxocarboxylic acid metabolism - Falco cherrug (Saker falcon)
KEGG pathway fch01210
Organism: Falco cherrug (Saker falcon) (Eukaryotes > Animals > Birds > Falconiformes)
The steps and any description are KEGG's general ones. This genome's genes are matched to them by orthology.
Class: Pathway map

2-Oxocarboxylic acids, also called 2-oxo acids and alpha-keto acids, are the most elementary set of metabolites that includes pyruvate (2-oxopropanoate), 2-oxobutanoate, oxaloacetate (2-oxosuccinate) and 2-oxoglutarate. This diagram illustrates the architecture of chain extension and modification reaction modules for 2-oxocarboxylic acids. The chain extension module RM001 is a tricarboxylic pathway where acetyl-CoA derived carbon is used to extend the chain length by one. The chain modification modules RM002 (including RM032) and RM033, together with a reductive amination step (RC00006 or RC00036), generate basic and branched-chain amino acids, respectively. The modification module RM030 is used in the biosynthesis of glucosinolates, a class of plant secondary metabolites, for conversion to oxime followed by addition of thio-glucose moiety. Furthermore, the chain extension from 2-oxoadipate to 2-oxosuberate is followed by coenzyme B biosynthesis in methonogenic archaea.

Citrate cycle, first carbon oxidation, oxaloacetate => 2-oxoglutarate (module M00010, complete in this genome)
1) Oxaloacetate + Acetyl-CoA => Citrate. Citrate + CoA <=> Acetyl-CoA + H2O + Oxaloacetate (R00351, EC 2.3.3.1). Catalysed by citrate synthase: CS (102055700).
2) Citrate => Isocitrate. Citrate <=> cis-Aconitate + H2O (R01325, EC 4.2.1.3). Catalysed by aconitate hydratase: ACO2 (102046317), ACO1 (102057610). Then: Isocitrate <=> cis-Aconitate + H2O (R01900, EC 4.2.1.3). Catalysed by aconitate hydratase: ACO2, ACO1. Alternatively: Citrate <=> Isocitrate (R01324, EC 4.2.1.3). Catalysed by aconitate hydratase: ACO2, ACO1.
3) Isocitrate => 2-Oxoglutarate. Isocitrate + NADP+ <=> Oxalosuccinate + NADPH + H+ (R01899, EC 1.1.1.42). Catalysed by isocitrate dehydrogenase: IDH2 (102050768), IDH1 (102057316). Then: Oxalosuccinate <=> 2-Oxoglutarate + CO2 (R00268, EC 1.1.1.42). Catalysed by isocitrate dehydrogenase: IDH2, IDH1. Alternatively: Isocitrate + NADP+ <=> 2-Oxoglutarate + CO2 + NADPH + H+ (R00267, EC 1.1.1.42). Catalysed by isocitrate dehydrogenase: IDH2, IDH1. Alternatively: Isocitrate + NAD+ <=> 2-Oxoglutarate + CO2 + NADH + H+ (R00709, EC 1.1.1.41). Catalysed by isocitrate dehydrogenase (NAD+): IDH3B (102046523), IDH3G (102049683), IDH3A (102059274).

Further reactions
3-Methyl-2-oxobutanoic acid <=> L-Valine. L-Valine + 2-Oxoglutarate <=> 3-Methyl-2-oxobutanoic acid + L-Glutamate (R01214, EC 2.6.1.42). Catalysed by branched-chain amino acid aminotransferase: BCAT1 (102056136).
(S)-3-Methyl-2-oxopentanoic acid <=> L-Isoleucine. L-Isoleucine + 2-Oxoglutarate <=> (S)-3-Methyl-2-oxopentanoic acid + L-Glutamate (R02199, EC 2.6.1.42). Catalysed by branched-chain amino acid aminotransferase: BCAT1.
N-Acetylornithine => L-Ornithine. N-Acetylornithine + H2O <=> Acetate + L-Ornithine (R00669, EC 3.5.1.14). Catalysed by aminoacylase: ACY1 (102057393).
2-Oxoglutarate <=> L-Glutamate. L-Alanine + 2-Oxoglutarate <=> Pyruvate + L-Glutamate (R00258, EC 2.6.1.2). Catalysed by alanine transaminase: 102048849, GPT2 (102058571).
Links 2-Oxoglutarate + L-Phenylalanine and L-Glutamate + Phenylpyruvate. L-Phenylalanine + 2-Oxoglutarate <=> Phenylpyruvate + L-Glutamate (R00694, EC 2.6.1.1). Catalysed by aspartate aminotransferase, cytoplasmic: GOT1 (102058998); aspartate aminotransferase, mitochondrial: GOT2 (102056048).
Links 2-Oxoglutarate + L-Tyrosine and L-Glutamate + 3-(4-Hydroxyphenyl)pyruvate. L-Tyrosine + 2-Oxoglutarate <=> 3-(4-Hydroxyphenyl)pyruvate + L-Glutamate (R00734, EC 2.6.1.1). Catalysed by aspartate aminotransferase, cytoplasmic: GOT1; aspartate aminotransferase, mitochondrial: GOT2.
2-Oxoglutarate => Succinyl-CoA. 2-Oxoglutarate + CoA + NAD+ <=> Succinyl-CoA + CO2 + NADH + H+ (R08549, EC 1.2.1.105). Catalysed by 2-oxoglutarate dehydrogenase E1 component: OGDHL (102047443), OGDH (102050142); dihydrolipoyl dehydrogenase: DLD (102054124); 2-oxoglutarate dehydrogenase E2 component (dihydrolipoamide succinyltransferase): DLST (102055957).
2-Oxoadipate => Glutaryl-CoA. 2-Oxoadipate + CoA + NAD+ <=> Glutaryl-CoA + CO2 + NADH + H+ (R01933, EC 1.2.1.-). Catalysed by dihydrolipoyl dehydrogenase: DLD; 2-oxoglutarate dehydrogenase E2 component (dihydrolipoamide succinyltransferase): DLST; 2-oxoadipate dehydrogenase E1 component: DHTKD1 (102046202).
2-Oxoadipate <=> L-2-Aminoadipate. L-2-Aminoadipate + 2-Oxoglutarate <=> 2-Oxoadipate + L-Glutamate (R01939, EC 2.6.1.39). Catalysed by kynurenine/2-aminoadipate aminotransferase: AADAT (102059338).
Pyruvate => Acetyl-CoA. Pyruvate + CoA + NAD+ <=> Acetyl-CoA + CO2 + NADH + H+ (R00209, EC 1.2.1.104). Catalysed by pyruvate dehydrogenase E1 component subunit alpha: PDHA1 (102052449); pyruvate dehydrogenase E1 component subunit beta: PDHB (102047939); dihydrolipoyl dehydrogenase: DLD; pyruvate dehydrogenase E2 component (dihydrolipoyllysine-residue acetyltransferase): DLAT (102045970).
3-Methyl-2-oxobutanoic acid => 2-Methylpropanoyl-CoA. 3-Methyl-2-oxobutanoic acid + CoA + NAD+ <=> 2-Methylpropanoyl-CoA + CO2 + NADH + H+ (R01210, EC 1.2.1.25). Catalysed by 2-oxoisovalerate dehydrogenase E1 component subunit alpha: BCKDHA (102056420); 2-oxoisovalerate dehydrogenase E1 component subunit beta: BCKDHB (102056703); dihydrolipoyl dehydrogenase: DLD; 2-oxoisovalerate dehydrogenase E2 component (dihydrolipoyl transacylase): DBT (102049740).
2-Oxobutanoate <=> (S)-2-Aminobutanoate. (S)-2-Aminobutanoate + 2-Oxoglutarate <=> 2-Oxobutanoate + L-Glutamate (R10991, EC 2.6.1.42). Catalysed by branched-chain amino acid aminotransferase: BCAT1.
2-Oxobutanoate <=> (S)-2-Aminobutanoate. L-Alanine + 2-Oxobutanoate <=> Pyruvate + (S)-2-Aminobutanoate (R10992, EC 2.6.1.44). Catalysed by alanine-glyoxylate transaminase / (R)-3-amino-2-methylpropionate-pyruvate transaminase: AGXT2 (102052632).
(S)-3-Methyl-2-oxopentanoic acid => (S)-2-Methylbutanoyl-CoA. (S)-3-Methyl-2-oxopentanoic acid + CoA + NAD+ <=> (S)-2-Methylbutanoyl-CoA + CO2 + NADH + H+ (R03171, EC 1.2.1.25). Catalysed by 2-oxoisovalerate dehydrogenase E1 component subunit alpha: BCKDHA; 2-oxoisovalerate dehydrogenase E1 component subunit beta: BCKDHB; dihydrolipoyl dehydrogenase: DLD; 2-oxoisovalerate dehydrogenase E2 component (dihydrolipoyl transacylase): DBT.
Oxaloacetate <=> L-Aspartate. L-Aspartate + 2-Oxoglutarate <=> Oxaloacetate + L-Glutamate (R00355, EC 2.6.1.1). Catalysed by aspartate aminotransferase, cytoplasmic: GOT1; aspartate aminotransferase, mitochondrial: GOT2.
4-Methyl-2-oxopentanoate <=> L-Leucine. L-Leucine + 2-Oxoglutarate <=> 4-Methyl-2-oxopentanoate + L-Glutamate (R01090, EC 2.6.1.42). Catalysed by branched-chain amino acid aminotransferase: BCAT1.
4-Methyl-2-oxopentanoate => 3-Methylbutanoyl-CoA. 4-Methyl-2-oxopentanoate + CoA + NAD+ <=> 3-Methylbutanoyl-CoA + CO2 + NADH + H+ (R01651, EC 1.2.1.25). Catalysed by 2-oxoisovalerate dehydrogenase E1 component subunit alpha: BCKDHA; 2-oxoisovalerate dehydrogenase E1 component subunit beta: BCKDHB; dihydrolipoyl dehydrogenase: DLD; 2-oxoisovalerate dehydrogenase E2 component (dihydrolipoyl transacylase): DBT.
L-Alanine <=> Pyruvate. L-Alanine + Glyoxylate <=> Pyruvate + Glycine (R00369, EC 2.6.1.44). Catalysed by alanine-glyoxylate transaminase / (R)-3-amino-2-methylpropionate-pyruvate transaminase: AGXT2; alanine-glyoxylate transaminase / serine-glyoxylate transaminase / serine-pyruvate transaminase: AGXT (102049112).
Links 2-Oxo-5-methylthiopentanoic acid and Homomethionine. 2-Oxo-5-methylthiopentanoic acid + L-Amino acid <=> Homomethionine + 2-Oxo acid (R08622, EC 2.6.1.-). Catalysed by branched-chain amino acid aminotransferase: BCAT1.
Links 2-Oxo-6-methylthiohexanoic acid and Dihomomethionine. 2-Oxo-6-methylthiohexanoic acid + L-Amino acid <=> Dihomomethionine + 2-Oxo acid (R08626, EC 2.6.1.-). Catalysed by branched-chain amino acid aminotransferase: BCAT1.

Modules complete in this genome
Lysine degradation, lysine => saccharopine => acetoacetyl-CoA (M00032)
Citrate cycle, first carbon oxidation, oxaloacetate => 2-oxoglutarate (M00010)
Citrate cycle, second carbon oxidation, 2-oxoglutarate => oxaloacetate (M00011)
Pyruvate oxidation, pyruvate => acetyl-CoA (M00307)
